Cardiolipin Biosynthesis CL(14:0/i-17:0/22:0/22:0) (SMP0203877)

Organism: Homo sapiens
Category: Metabolic

Summary:
Cardiolipin (CL) is an important component of the inner mitochondrial membrane where it constitutes about 20% of the total lipid composition. It is essential for the optimal function of numerous enzymes that are involved in mitochondrial energy metabolism (Wikipedia). Cardiolipin biosynthesis occurs mainly in the mitochondria, but there also exists an alternative synthesis route for CDP-diacylglycerol that takes place in the endoplasmic reticulum. This second route may supplement this pathway. All membrane-localized enzymes are coloured dark green in the image. First, dihydroxyacetone phosphate (or glycerone phosphate) from glycolysis is used by the cytosolic enzyme glycerol-3-phosphate dehydrogenase [NAD(+)] to synthesize sn-glycerol 3-phosphate. Second, the mitochondrial outer membrane enzyme glycerol-3-phosphate acyltransferase esterifies an acyl-group to the sn-1 position of sn-glycerol 3-phosphate to form 1-acyl-sn-glycerol 3-phosphate (lysophosphatidic acid or LPA). Third, the enzyme 1-acyl-sn-glycerol-3-phosphate acyltransferase converts LPA into phosphatidic acid (PA or 1,2-diacyl-sn-glycerol 3-phosphate) by esterifying an acyl-group to the sn-2 position of the glycerol backbone. PA is then transferred to the inner mitochondrial membrane to continue cardiolipin synthesis. Fourth, magnesium-dependent phosphatidate cytidylyltransferase catalyzes the conversion of PA into CDP-diacylglycerol. Fifth, CDP-diacylglycerol--glycerol-3-phosphate 3-phosphatidyltransferase synthesizes phosphatidylglycerophosphate (PGP). Sixth, phosphatidylglycerophosphatase and protein-tyrosine phosphatase dephosphorylates PGP to form phosphatidylglycerol (PG). Last, cardiolipin synthase catalyzes the synthesis of cardiolipin by transferring a phosphatidyl group from a second CDP-diacylglycerol to PG. It requires a divalent metal cation cofactor.

Proteins:
Glycerol-3-phosphate dehydrogenase [NAD(+)], cytoplasmic (GPD1, P21695); 1-Acyl-sn-glycerol-3-phosphate acyltransferase epsilon (AGPAT5, Q9NUQ2); Phosphatidate cytidylyltransferase 2 (CDS2, O95674); CDP-diacylglycerol--glycerol-3-phosphate 3-phosphatidyltransferase, mitochondrial (PGS1, Q32NB8); Phosphatidylglycerophosphatase and protein-tyrosine phosphatase 1 (PTPMT1, Q8WUK0); Cardiolipin synthase (CRLS1, Q9UJA2); Glycerol-3-phosphate acyltransferase

Genes in the diagram:
GPAM

Metabolites:
CDP-DG(22:0/22:0); Coenzyme A; Cytidine monophosphate; Cytidine triphosphate; Dihydroxyacetone phosphate; Glycerol 3-phosphate; Hydrogen Ion; Isoheptadecanoyl-CoA; LysoPA(14:0/0:0); NAD; NADH; PA(14:0/i-17:0); PG(16:0/16:0); Phosphate; Pyrophosphate; Tetradecanoyl-CoA ; Water

Reactions among these elements:
1. Dihydroxyacetone phosphate + NADH => Glycerol 3-phosphate + NAD; catalysed by Glycerol-3-phosphate dehydrogenase [NAD(+)], cytoplasmic (GPD1)
2. Tetradecanoyl-CoA  + Glycerol 3-phosphate => Coenzyme A + LysoPA(14:0/0:0); catalysed by Glycerol-3-phosphate acyltransferase (GPAM), glycerol-3-phosphate acyltransferase

References:
PMID 16678169, PMID 21173190, PMID 22409430, PMID 18238778, PMID 16460752, PMID 24549054, PMID 7772607, PMID 14702039, PMID 17974005